Alternate Carbon and Nitrogen source, Amines and Polyamines Metabolism in an organism or community that the file does not name
Subsystem of SRR9220238.asm1 (Gibbons-Lab/2021_microbiome_course_data), a genome-scale metabolic model of an organism or community that the file does not name. It holds 11 reactions and 2 genes.
The model file names no subsystems; reactions are grouped by the subsystem or pathway that their identifiers have in BiGG, VMH, KEGG or MetaCyc, so a group may be only a fragment of its pathway.

1. Creatinase (CREAT)
   Creatine cytosol + H2O → Sarcosine + Urea  (cytosol)

2. Dimethylglycine dehydrogenase (DMGDH2)
   N,N-Dimethylglycine + H2O + NAD+ ⇌ Formaldehyde + H+ + NADH + Sarcosine  (cytosol)

3. Sarcosine oxidase  tetrahydrofolate dependent (SARCOX2)
   O2 + Sarcosine + 5,6,7,8-Tetrahydrofolate → Glycine + Hydrogen peroxide + 5,10-Methylenetetrahydrofolate  (cytosol)

4. Carnitine 3 dehydrogenase (CRNDH)
   L-Carnitine + NAD+ → 3 dehydrocarnitine + H+ + NADH  (cytosol)

5. 3 oxoacid CoA transferase  Succinyl CoA dehydrocarnitine (OCOAT4)
   3 dehydrocarnitine + Succinyl-CoA → 3 dehydrocarnitine coenzyme A + Succinate  (cytosol)

6. Glycine betaine CoA C acetyltransferase (GLYBACT1r)
   CoA + 3 dehydrocarnitine coenzyme A ⇌ Acetyl-CoA + Glycine betaine coenzyme A  (cytosol)

7. Glycine betaine CoA thioesterase (GLYBCOAT)
   Glycine betaine coenzyme A + H2O → CoA + Glycine betaine + H+  (cytosol)

8. Glycine betaine demethylase (GBDM)
   Glycine betaine + H2O + O2 → N,N-Dimethylglycine + Formaldehyde + Hydrogen peroxide  (cytosol)
   Genes: k141_4_16

9. Creatinine iminohydrolase (CRTNIH)
   Creatinine + H2O + H+ → N Methylhydantoin + Ammonium  (cytosol)
   Genes: k141_22_119

10. N methylhydantoinase  ATP hydrolysing (NMTHDA)
   ATP + 2 H2O + N Methylhydantoin → N Carbamoylsarcosine + ADP + 2 H+ + Phosphate  (cytosol)

11. N carbamoylsarcosine amidohydrolase (CARBSARAH)
   N Carbamoylsarcosine + H2O + 2 H+ → CO2 + Ammonium + Sarcosine  (cytosol)